# Folate transport and metabolism - Clostridium botulinum BKT015925
KEGG pathway cbn04981
Organism: Clostridium botulinum BKT015925 (Prokaryotes > Bacteria > Clostridia > Clostridium)
Derived from the reference map by orthology, which does not show that the pathway is active here.
Class: Organismal Systems > Digestive system

Genes
  CbC4_0840: 5-formyltetrahydrofolate cyclo-ligase family protein [K01934; EC 6.3.3.2]
  CbC4_0324: dihydrofolate reductase [K00287; EC 1.5.1.3]
  glyA (CbC4_1074): Glycine hydroxymethyltransferase [K00600; EC 2.1.2.1]
  CbC4_1990: 5-methyltetrahydrofolate--homocysteine methyltransferase, putative [K00548; EC 2.1.1.13]
